Microbial metabolism in diverse environments - Agrobacterium sp. CGMCC 11546
KEGG pathway agrc01120
Organism: Agrobacterium sp. CGMCC 11546 (Prokaryotes > Bacteria > Alphaproteobacteria > Agrobacterium)
Genes are placed on KEGG's reference pathway by orthology. The organism may not use every step.
Only part of this genome's gene assignments is listed here.
Class: Pathway map

Pentose phosphate pathway, oxidative phase, glucose-6P => ribulose-5P (module M00006, complete in this genome):
1. beta-D-Glucose 6-phosphate <=> D-Glucono-1,5-lactone 6-phosphate. beta-D-Glucose 6-phosphate + NADP+ <=> D-Glucono-1,5-lactone 6-phosphate + NADPH + H+ (R02736, EC 1.1.1.363, 1.1.1.49). Catalysed by glucose-6-phosphate 1-dehydrogenase: zwf (GSF67_01625). Alternatively: beta-D-Glucose 6-phosphate + NAD+ <=> D-Glucono-1,5-lactone 6-phosphate + NADH + H+ (R10907, EC 1.1.1.363). Catalysed by glucose-6-phosphate 1-dehydrogenase: zwf.
2. D-Glucono-1,5-lactone 6-phosphate <=> 6-Phospho-D-gluconate. D-Glucono-1,5-lactone 6-phosphate + H2O <=> 6-Phospho-D-gluconate (R02035, EC 3.1.1.31). Catalysed by 6-phosphogluconolactonase: pgl (GSF67_01620).
3. 6-Phospho-D-gluconate <=> D-Ribulose 5-phosphate. 6-Phospho-D-gluconate + NADP+ <=> D-Ribulose 5-phosphate + CO2 + NADPH + H+ (R01528, EC 1.1.1.44). Catalysed by 6-phosphogluconate dehydrogenase: gndA (GSF67_06330). Alternatively: 6-Phospho-D-gluconate + NAD+ <=> D-Ribulose 5-phosphate + CO2 + NADH + H+ (R10221, EC 1.1.1.343). Catalysed by 6-phosphogluconate dehydrogenase: gndA.

Assimilatory nitrate reduction, nitrate => ammonia (module M00531, complete in this genome):
1. Nitrate <=> Nitrite. Reaction R00791 or R00794 or R00796 or R00798.
2. Nitrite <=> Ammonia. Ammonia + 3 NAD+ + 2 H2O <=> Nitrite + 3 NADH + 3 H+ (R00787, EC 1.7.1.4). Catalysed by nitrite reductase [NAD(P)H] small subunit: nirD (GSF67_19785). Alternatively: Ammonia + 3 NADP+ + 2 H2O <=> Nitrite + 3 NADPH + 3 H+ (R00789, EC 1.7.1.4). Catalysed by nitrite reductase [NAD(P)H] small subunit: nirD.

Ectoine degradation, ectoine => aspartate (module M00919, complete in this genome):
1. Ectoine <=> N(alpha)-Acetyl-L-2,4-diaminobutyrate. Ectoine + H2O <=> N(alpha)-Acetyl-L-2,4-diaminobutyrate (R09800, EC 3.5.4.44). Catalysed by ectoine hydrolase: doeA (GSF67_15815).
2. N(alpha)-Acetyl-L-2,4-diaminobutyrate <=> L-2,4-Diaminobutanoate. N(alpha)-Acetyl-L-2,4-diaminobutyrate + H2O <=> L-2,4-Diaminobutanoate + Acetate (R09801, EC 3.5.1.125). Catalysed by N2-acetyl-L-2,4-diaminobutanoate deacetylase: doeB (GSF67_15820).
3. L-2,4-Diaminobutanoate <=> L-Aspartate 4-semialdehyde. Reaction R06977.
4. L-Aspartate 4-semialdehyde <=> L-Aspartate. Reaction R09805.

Pentose phosphate pathway (Pentose phosphate cycle) (module M00004, partly present):
1. beta-D-Glucose 6-phosphate <=> D-Glucono-1,5-lactone 6-phosphate. Reaction R02736 (zwf), as in step 1 of module M00006. Alternatively: Reaction R10907 (zwf), as in step 1 of module M00006.
2. D-Glucono-1,5-lactone 6-phosphate <=> 6-Phospho-D-gluconate. Reaction R02035 (pgl), as in step 2 of module M00006.
3. 6-Phospho-D-gluconate <=> D-Ribulose 5-phosphate. Reaction R01528 (gndA), as in step 3 of module M00006. Alternatively: Reaction R10221 (gndA), as in step 3 of module M00006.
4. D-Ribulose 5-phosphate <=> D-Xylulose 5-phosphate. Reaction R01529.
5. From the product of step 3: D-Ribulose 5-phosphate <=> D-Ribose 5-phosphate. D-Ribose 5-phosphate <=> D-Ribulose 5-phosphate (R01056, EC 5.3.1.6). Catalysed by ribose 5-phosphate isomerase A: rpiA (GSF67_06950).
6. D-Ribose 5-phosphate + D-Xylulose 5-phosphate <=> Sedoheptulose 7-phosphate + D-Glyceraldehyde 3-phosphate. Reaction R01641.
7. Sedoheptulose 7-phosphate + D-Glyceraldehyde 3-phosphate <=> D-Erythrose 4-phosphate + D-Fructose 6-phosphate (R08575, EC 2.2.1.2). Catalysed by transaldolase: tal (GSF67_17190).
8. D-Erythrose 4-phosphate + D-Xylulose 5-phosphate <=> D-Fructose 6-phosphate + D-Glyceraldehyde 3-phosphate. Reaction R01067.
9. D-Fructose 6-phosphate <=> alpha-D-Glucose 6-phosphate. alpha-D-Glucose 6-phosphate <=> D-Fructose 6-phosphate (R13199, EC 5.3.1.9). Catalysed by glucose-6-phosphate isomerase: GSF67_00410.
10. alpha-D-Glucose 6-phosphate <=> beta-D-Glucose 6-phosphate (R02739, EC 5.3.1.9). Catalysed by glucose-6-phosphate isomerase: GSF67_00410.

Reductive citrate cycle (Arnon-Buchanan cycle) (module M00173, partly present):
1. Acetyl-CoA <=> Pyruvate. Reaction R01196 or R10866.
2. Pyruvate <=> Phosphoenolpyruvate. ATP + Pyruvate + Orthophosphate <=> AMP + Phosphoenolpyruvate + Diphosphate (R00206, EC 2.7.9.1). Catalysed by pyruvate, orthophosphate dikinase: GSF67_02675.
3. Phosphoenolpyruvate <=> Oxaloacetate. Reaction R00345.
* Alternative to steps 2-3: Pyruvate <=> Oxaloacetate. ATP + Pyruvate + HCO3- <=> ADP + Orthophosphate + Oxaloacetate (R00344, EC 6.4.1.1). Catalysed by pyruvate carboxylase: pyc (GSF67_13265).
4. Oxaloacetate <=> (S)-Malate. (S)-Malate + NAD+ <=> Oxaloacetate + NADH + H+ (R00342, EC 1.1.1.37). Catalysed by malate dehydrogenase: mdh (GSF67_12825).
5. (S)-Malate <=> Fumarate. (S)-Malate <=> Fumarate + H2O (R01082, EC 4.2.1.2). Catalysed by fumarate hydratase, class II: fumC (GSF67_06970).
6. Fumarate <=> Succinate. Quinone + Succinate <=> Hydroquinone + Fumarate (R02164, EC 1.3.5.1). Catalysed by succinate dehydrogenase flavoprotein subunit: GSF67_12845; succinate dehydrogenase iron-sulfur subunit: sdhB (GSF67_12840); succinate dehydrogenase cytochrome b subunit: sdhC (GSF67_12855); succinate dehydrogenase membrane anchor subunit: sdhD (GSF67_12850).
7. Succinate <=> Succinyl-CoA. ATP + Succinate + CoA <=> ADP + Orthophosphate + Succinyl-CoA (R00405, EC 6.2.1.5). Catalysed by succinyl-CoA synthetase alpha subunit: sucD (GSF67_12815); succinyl-CoA synthetase beta subunit: sucC (GSF67_12820).
8. Succinyl-CoA <=> 2-Oxoglutarate. Reaction R01197.
9. 2-Oxoglutarate <=> Isocitrate. Reaction R00267.
10. Isocitrate <=> cis-Aconitate. Isocitrate <=> cis-Aconitate + H2O (R01900, EC 4.2.1.3). Catalysed by aconitate hydratase 2 / 2-methylisocitrate dehydratase: GSF67_15925; aconitate hydratase A / 2-methylisocitrate dehydratase: acnA (GSF67_13050).
11. cis-Aconitate <=> Citrate. Citrate <=> cis-Aconitate + H2O (R01325, EC 4.2.1.3). Catalysed by aconitate hydratase 2 / 2-methylisocitrate dehydratase: GSF67_15925; aconitate hydratase A / 2-methylisocitrate dehydratase: acnA.
12. Citrate <=> (3S)-Citryl-CoA. Reaction R01322.
13. (3S)-Citryl-CoA <=> Oxaloacetate + Acetyl-CoA. Reaction R00354.

Methylcitrate cycle (module M00982, partly present):
1. Oxaloacetate + Propanoyl-CoA <=> 2-Methylcitrate. Reaction R00931.
2. 2-Methylcitrate <=> 2-Methyl-trans-aconitate. Reaction R11263.
3. 2-Methyl-trans-aconitate <=> (Z)-But-2-ene-1,2,3-tricarboxylate. Reaction R11264.
4. (Z)-But-2-ene-1,2,3-tricarboxylate <=> (2S,3R)-3-Hydroxybutane-1,2,3-tricarboxylate. (2S,3R)-3-Hydroxybutane-1,2,3-tricarboxylate <=> (Z)-But-2-ene-1,2,3-tricarboxylate + H2O (R04425, EC 4.2.1.99). Catalysed by aconitate hydratase 2 / 2-methylisocitrate dehydratase: GSF67_15925; aconitate hydratase A / 2-methylisocitrate dehydratase: acnA.
5. (2S,3R)-3-Hydroxybutane-1,2,3-tricarboxylate <=> Succinate. (2S,3R)-3-Hydroxybutane-1,2,3-tricarboxylate <=> Pyruvate + Succinate (R00409, EC 4.1.3.30). Catalysed by isocitrate/methylisocitrate lyase: aceA (GSF67_01660).
6. Succinate <=> Fumarate. Reaction R02164 (GSF67_12845, sdhB, sdhC, sdhD), as in step 6 of module M00173.
7. Fumarate <=> (S)-Malate. Reaction R01082 (fumC), as in step 5 of module M00173.
8. (S)-Malate <=> Oxaloacetate. Reaction R00342 (mdh), as in step 4 of module M00173. Alternatively: (S)-Malate + Quinone <=> Oxaloacetate + Hydroquinone (R00361, EC 1.1.5.4). Catalysed by malate dehydrogenase (quinone): mqo (GSF67_02715).

Further reactions:
* Acetyl-CoA <=> Malonyl-CoA. ATP + Acetyl-CoA + HCO3- <=> ADP + Orthophosphate + Malonyl-CoA (R00742, EC 6.4.1.2). Catalysed by acetyl-CoA carboxylase, biotin carboxylase subunit: accC (GSF67_05335), accC (GSF67_17980); acetyl-CoA carboxylase carboxyl transferase subunit beta: GSF67_13900; acetyl-CoA carboxylase biotin carboxyl carrier protein: GSF67_17985; acetyl-CoA/propionyl-CoA/long-chain acyl-CoA carboxylase, biotin carboxylase, biotin carboxyl carrier protein: GSF67_19725.
* Propanoyl-CoA <=> (S)-Methylmalonyl-CoA. ATP + Propanoyl-CoA + HCO3- <=> ADP + Orthophosphate + (S)-Methylmalonyl-CoA (R01859, EC 6.4.1.3). Catalysed by propionyl-CoA carboxylase alpha subunit: GSF67_21220; acetyl-CoA/propionyl-CoA/long-chain acyl-CoA carboxylase, biotin carboxylase, biotin carboxyl carrier protein: GSF67_19725.
* (S)-Methylmalonyl-CoA <=> (R)-Methylmalonyl-CoA. (R)-Methylmalonyl-CoA <=> (S)-Methylmalonyl-CoA (R02765, EC 5.1.99.1). Catalysed by methylmalonyl-CoA/ethylmalonyl-CoA epimerase: mce (GSF67_21230).
* (R)-Methylmalonyl-CoA <=> Succinyl-CoA (R00833, EC 5.4.99.2). Catalysed by methylmalonyl-CoA mutase: scpA (GSF67_21225).
* Acetoacetyl-CoA <=> Acetyl-CoA. 2 Acetyl-CoA <=> CoA + Acetoacetyl-CoA (R00238, EC 2.3.1.9). Catalysed by acetyl-CoA C-acetyltransferase: GSF67_00830.
* Catechol <=> 2-Hydroxymuconate semialdehyde. Catechol + Oxygen <=> 2-Hydroxymuconate semialdehyde (R00816, EC 1.13.11.2). Catalysed by catechol 2,3-dioxygenase: GSF67_02670.
* 4-Methylcatechol <=> 2-Hydroxy-5-methyl-cis,cis-muconic semialdehyde. 4-Methylcatechol + Oxygen <=> 2-Hydroxy-5-methyl-cis,cis-muconic semialdehyde (R05295, EC 1.13.11.2). Catalysed by catechol 2,3-dioxygenase: GSF67_02670.
* (2S)-Ethylmalonyl-CoA <=> (2R)-Ethylmalonyl-CoA (R09979, EC 5.1.99.1). Catalysed by methylmalonyl-CoA/ethylmalonyl-CoA epimerase: mce.
* Oxaloacetate + Acetyl-CoA <=> Citrate. Citrate + CoA <=> Acetyl-CoA + H2O + Oxaloacetate (R00351, EC 2.3.3.1). Catalysed by citrate synthase: gltA (GSF67_05650).
* 2-Oxoglutarate <=> L-Glutamate. L-Glutamate + NADP+ + H2O <=> 2-Oxoglutarate + Ammonia + NADPH + H+ (R00248, EC 1.4.1.13). Catalysed by glutamate synthase (NADPH) large chain: gltB (GSF67_20315); glutamate synthase (NADPH) small chain: gltD (GSF67_20325).
* 3-Phospho-D-glycerate <=> 3-Phospho-D-glyceroyl phosphate. ATP + 3-Phospho-D-glycerate <=> ADP + 3-Phospho-D-glyceroyl phosphate (R01512, EC 2.7.2.3). Catalysed by phosphoglycerate kinase: pgk (GSF67_20550).
* 3-Phospho-D-glyceroyl phosphate <=> D-Glyceraldehyde 3-phosphate. D-Glyceraldehyde 3-phosphate + Orthophosphate + NAD+ <=> 3-Phospho-D-glyceroyl phosphate + NADH + H+ (R01061, EC 1.2.1.12). Catalysed by glyceraldehyde 3-phosphate dehydrogenase (phosphorylating): GSF67_26245.
* D-Glyceraldehyde 3-phosphate <=> Glycerone phosphate (R01015, EC 5.3.1.1). Catalysed by triosephosphate isomerase (TIM): GSF67_06990.
* Glutarate <=> Glutaryl-CoA. Glutarate + Succinyl-CoA <=> Glutaryl-CoA + Succinate (R13035, EC 2.8.3.-). Catalysed by glutaryl-CoA transferase: GSF67_10115.
* L-Pipecolate <=> (S)-2,3,4,5-Tetrahydropyridine-2-carboxylate. (S)-2,3,4,5-Tetrahydropyridine-2-carboxylate <=> L-Pipecolate (R08414). Catalysed by L-pipecolate oxidase: GSF67_12430.
* L-2-Aminoadipate 6-semialdehyde <=> L-2-Aminoadipate (R13037). Catalysed by L-aminoadipate-semialdehyde dehydrogenase: GSF67_18515.
* trans-Cinnamate <=> cis-3-(3-Carboxyethenyl)-3,5-cyclohexadiene-1,2-diol. trans-Cinnamate + Oxygen + NADH + H+ <=> cis-3-(3-Carboxyethenyl)-3,5-cyclohexadiene-1,2-diol + NAD+ (R06783, EC 1.14.12.19). Catalysed by 3-phenylpropionate/trans-cinnamate dioxygenase ferredoxin reductase component: GSF67_03770.
* 3-Oxoadipyl-CoA <=> Succinyl-CoA. Succinyl-CoA + Acetyl-CoA <=> CoA + 3-Oxoadipyl-CoA (R00829, EC 2.3.1.174). Catalysed by 3-oxoadipyl-CoA thiolase: pcaF (GSF67_16745).
* Acetate <=> Acetyl-CoA. ATP + Acetate + CoA <=> AMP + Diphosphate + Acetyl-CoA (R00235, EC 6.2.1.1). Catalysed by acetyl-CoA synthetase: acs (GSF67_13355).
* 10-Formyltetrahydrofolate <=> 5,10-Methenyltetrahydrofolate. 5,10-Methenyltetrahydrofolate + H2O <=> 10-Formyltetrahydrofolate + H+ (R01655, EC 3.5.4.9). Catalysed by methylenetetrahydrofolate dehydrogenase (NADP+) / methenyltetrahydrofolate cyclohydrolase: folD (GSF67_01570).
* 5,10-Methenyltetrahydrofolate <=> 5,10-Methylenetetrahydrofolate. 5,10-Methylenetetrahydrofolate + NADP+ <=> 5,10-Methenyltetrahydrofolate + NADPH (R01220, EC 1.5.1.5). Catalysed by methylenetetrahydrofolate dehydrogenase (NADP+) / methenyltetrahydrofolate cyclohydrolase: folD.
* (2R)-3-Sulfolactate <=> 3-Sulfopyruvate. (2R)-3-Sulfolactate + NAD+ <=> 3-Sulfopyruvate + NADH + H+ (R07136, EC 1.1.1.37). Catalysed by malate dehydrogenase: mdh.
* 3-Oxopropanoate <=> Acetyl-CoA. 3-Oxopropanoate + CoA + NAD+ <=> Acetyl-CoA + CO2 + NADH + H+ (R00705, EC 1.2.1.18, 1.2.1.27). Catalysed by malonate-semialdehyde dehydrogenase (acetylating) / methylmalonate-semialdehyde dehydrogenase: mmsA (GSF67_14820).
* 3-Oxopropanoate <=> Acetyl-CoA. 3-Oxopropanoate + CoA + NADP+ <=> Acetyl-CoA + CO2 + NADPH + H+ (R00706, EC 1.2.1.18). Catalysed by malonate-semialdehyde dehydrogenase (acetylating) / methylmalonate-semialdehyde dehydrogenase: mmsA.
* 6-Phospho-D-gluconate <=> 2-Dehydro-3-deoxy-6-phospho-D-gluconate. 6-Phospho-D-gluconate <=> 2-Dehydro-3-deoxy-6-phospho-D-gluconate + H2O (R02036, EC 4.2.1.12). Catalysed by phosphogluconate dehydratase: edd (GSF67_01615).
* Oxaloacetate <=> Phosphoenolpyruvate. ATP + Oxaloacetate <=> ADP + Phosphoenolpyruvate + CO2 (R00341, EC 4.1.1.49). Catalysed by phosphoenolpyruvate carboxykinase (ATP): GSF67_13975.
* Sulfate <=> Adenylyl sulfate. ATP + Sulfate <=> Diphosphate + Adenylyl sulfate (R00529, EC 2.7.7.4). Catalysed by sulfate adenylyltransferase subunit 1: cysN (GSF67_02740); sulfate adenylyltransferase subunit 2: cysD (GSF67_02745).
* 3'-Phosphoadenylyl sulfate <=> Sulfite. Thioredoxin + 3'-Phosphoadenylyl sulfate <=> Thioredoxin disulfide + Sulfite + Adenosine 3',5'-bisphosphate (R02021, EC 1.8.4.8). Catalysed by phosphoadenosine phosphosulfate reductase: GSF67_02750.
* Sulfite <=> Hydrogen sulfide. Hydrogen sulfide + 3 NADP+ + 3 H2O <=> Sulfite + 3 NADPH + 3 H+ (R00858, EC 1.8.1.2). Catalysed by sulfite reductase (NADPH) flavoprotein alpha-component: GSF67_14530.
* 2-Oxo-2,3-dihydrofuran-5-acetate <=> 3-Oxoadipate. 2-Oxo-2,3-dihydrofuran-5-acetate + H2O <=> 3-Oxoadipate (R02991, EC 3.1.1.24). Catalysed by 3-oxoadipate enol-lactonase: pcaD (GSF67_16780).
* Glycolate <=> Glyoxylate. Glycolate + Oxygen <=> Glyoxylate + Hydrogen peroxide (R00475, EC 1.1.3.15). Catalysed by glycolate dehydrogenase FAD-binding subunit: glcE (GSF67_01955); glycolate dehydrogenase iron-sulfur subunit: glcF (GSF67_01960).
* Glycolate <=> Glyoxylate. Glycolate + Acceptor <=> Glyoxylate + Reduced acceptor (R00476, EC 1.1.99.14). Catalysed by glycolate dehydrogenase FAD-binding subunit: glcE; glycolate dehydrogenase iron-sulfur subunit: glcF.
* Pyruvate <=> Phosphoenolpyruvate. ATP + Pyruvate <=> ADP + Phosphoenolpyruvate (R00200, EC 2.7.1.40). Catalysed by pyruvate kinase: pyk (GSF67_20430).
* Pyruvate <=> Acetyl-CoA. Pyruvate + CoA + NAD+ <=> Acetyl-CoA + CO2 + NADH + H+ (R00209, EC 1.2.1.104). Catalysed by pyruvate dehydrogenase E1 component subunit alpha: pdhA (GSF67_05830).
* L-Glutamate <=> L-Glutamine. 2 L-Glutamate + NADP+ <=> L-Glutamine + 2-Oxoglutarate + NADPH + H+ (R00114, EC 1.4.1.13). Catalysed by glutamate synthase (NADPH) large chain: gltB; glutamate synthase (NADPH) small chain: gltD.
* L-Glutamate <=> 2-Oxoglutarate. L-Glutamate + NAD+ + H2O <=> 2-Oxoglutarate + Ammonia + NADH + H+ (R00243, EC 1.4.1.2). Catalysed by glutamate dehydrogenase: GSF67_13455.
* 2-Oxoglutarate <=> Succinyl-CoA. 2-Oxoglutarate + CoA + NAD+ <=> Succinyl-CoA + CO2 + NADH + H+ (R08549, EC 1.2.1.105). Catalysed by 2-oxoglutarate dehydrogenase E2 component (dihydrolipoamide succinyltransferase): odhB (GSF67_12805).
* 5-Aminolevulinate <=> Porphobilinogen. 2 5-Aminolevulinate <=> Porphobilinogen + 2 H2O (R00036, EC 4.2.1.24). Catalysed by porphobilinogen synthase: hemB (GSF67_04520).
* Porphobilinogen <=> Hydroxymethylbilane. 4 Porphobilinogen + H2O <=> Hydroxymethylbilane + 4 Ammonia (R00084, EC 2.5.1.61). Catalysed by hydroxymethylbilane synthase: hemC (GSF67_12890).
* Uroporphyrinogen III <=> Precorrin 2. 2 S-Adenosyl-L-methionine + Uroporphyrinogen III <=> 2 S-Adenosyl-L-homocysteine + Precorrin 2 (R03194, EC 2.1.1.107). Catalysed by uroporphyrin-III C-methyltransferase / precorrin-2 dehydrogenase / sirohydrochlorin ferrochelatase: cobA (GSF67_05955), cobA (GSF67_19800); uroporphyrin-III C-methyltransferase: cobA (GSF67_13600).
* Precorrin 2 <=> Sirohydrochlorin. Precorrin 2 + NAD+ <=> Sirohydrochlorin + NADH + H+ (R03947, EC 1.3.1.76). Catalysed by uroporphyrin-III C-methyltransferase / precorrin-2 dehydrogenase / sirohydrochlorin ferrochelatase: cobA.
* Isocitrate <=> Glyoxylate. Isocitrate <=> Succinate + Glyoxylate (R00479, EC 4.1.3.1). Catalysed by isocitrate/methylisocitrate lyase: aceA.
* 3-Phospho-D-glycerate <=> 3-Phosphonooxypyruvate. 3-Phospho-D-glycerate + NAD+ <=> 3-Phosphonooxypyruvate + NADH + H+ (R01513, EC 1.1.1.95). Catalysed by D-3-phosphoglycerate dehydrogenase / 2-oxoglutarate reductase: GSF67_20725, GSF67_25880.
* D-Fructose 6-phosphate <=> D-Fructose 1,6-bisphosphate. Diphosphate + D-Fructose 6-phosphate <=> Orthophosphate + D-Fructose 1,6-bisphosphate (R00764, EC 2.7.1.90). Catalysed by diphosphate-dependent phosphofructokinase: GSF67_10060.
* D-Ribose 5-phosphate <=> 5-Phospho-alpha-D-ribose 1-diphosphate. ATP + D-Ribose 5-phosphate <=> AMP + 5-Phospho-alpha-D-ribose 1-diphosphate (R01049, EC 2.7.6.1). Catalysed by ribose-phosphate pyrophosphokinase: prs (GSF67_10580).
* L-Serine <=> O-Acetyl-L-serine. L-Serine + Acetyl-CoA <=> O-Acetyl-L-serine + CoA (R00586, EC 2.3.1.30). Catalysed by serine O-acetyltransferase: cysE (GSF67_06550).
* alpha-D-Glucose 6-phosphate <=> beta-D-Fructose 6-phosphate (R02740, EC 5.3.1.9). Catalysed by glucose-6-phosphate isomerase: GSF67_00410.
* 3,4-Dihydroxybenzoate <=> 3-Carboxy-cis,cis-muconate. 3,4-Dihydroxybenzoate + Oxygen <=> 3-Carboxy-cis,cis-muconate (R01631, EC 1.13.11.3). Catalysed by protocatechuate 3,4-dioxygenase, alpha subunit: pcaG (GSF67_16795); protocatechuate 3,4-dioxygenase, beta subunit: pcaH (GSF67_16790).
* Formate <=> CO2. Formate + NAD+ <=> H+ + CO2 + NADH (R00519, EC 1.17.1.9). Catalysed by formate dehydrogenase iron-sulfur subunit: GSF67_16060.
* 4-Hydroxybenzoate <=> 3,4-Dihydroxybenzoate. 4-Hydroxybenzoate + Oxygen + NADPH + H+ <=> 3,4-Dihydroxybenzoate + NADP+ + H2O (R01298, EC 1.14.13.2). Catalysed by p-hydroxybenzoate 3-monooxygenase: pobA (GSF67_16770).
* 2,3-Dihydroxytoluene <=> 2-Hydroxy-6-keto-2,4-heptadienoate. 2,3-Dihydroxytoluene + Oxygen <=> 2-Hydroxy-6-keto-2,4-heptadienoate (R04089, EC 1.13.11.2). Catalysed by catechol 2,3-dioxygenase: GSF67_02670.
* Formaldehyde <=> Formate. Formaldehyde + NAD+ + H2O <=> Formate + NADH + H+ (R00604, EC 1.2.1.46). Catalysed by glutathione-independent formaldehyde dehydrogenase: fdhA (GSF67_06530).
* S-(Hydroxymethyl)glutathione <=> S-Formylglutathione. S-(Hydroxymethyl)glutathione + NAD+ <=> S-Formylglutathione + NADH + H+ (R06983, EC 1.1.1.284). Catalysed by S-(hydroxymethyl)glutathione dehydrogenase / alcohol dehydrogenase: GSF67_07350.
* S-Formylglutathione <=> Formate. S-Formylglutathione + H2O <=> Formate + Glutathione (R00527, EC 3.1.2.12). Catalysed by S-formylglutathione hydrolase: fghA (GSF67_06060).
* N-Methyl-L-glutamate <=> Formaldehyde. N-Methyl-L-glutamate + Acceptor + H2O <=> L-Glutamate + Formaldehyde + Reduced acceptor (R00609, EC 1.5.99.5). Catalysed by methylglutamate dehydrogenase subunit D: soxG (GSF67_18205).
* 2-Dehydro-3-deoxy-D-gluconate <=> (4S)-4,6-Dihydroxy-2,5-dioxohexanoate. 2-Dehydro-3-deoxy-D-gluconate + NAD+ <=> (4S)-4,6-Dihydroxy-2,5-dioxohexanoate + NADH + H+ (R01542, EC 1.1.1.127). Catalysed by 2-dehydro-3-deoxy-D-gluconate 5-dehydrogenase: kduD (GSF67_23420).
* L-Aspartate 4-semialdehyde <=> (2S,4S)-4-Hydroxy-2,3,4,5-tetrahydrodipicolinate. L-Aspartate 4-semialdehyde + Pyruvate <=> (2S,4S)-4-Hydroxy-2,3,4,5-tetrahydrodipicolinate + H2O (R10147, EC 4.3.3.7). Catalysed by 4-hydroxy-tetrahydrodipicolinate synthase: GSF67_12100.
* 5-Hydroxyectoine <=> (2S,3S)-2-Acetamido-3-hydroxy-4-aminobutyrate. 5-Hydroxyectoine + H2O <=> (2S,3S)-2-Acetamido-3-hydroxy-4-aminobutyrate (R13638, EC 3.5.4.44). Catalysed by ectoine hydrolase: doeA.
* (2S,3S)-2-Acetamido-3-hydroxy-4-aminobutyrate <=> 4-Amino-L-allothreonine. (2S,3S)-2-Acetamido-3-hydroxy-4-aminobutyrate + H2O <=> 4-Amino-L-allothreonine + Acetate (R13639, EC 3.5.1.125). Catalysed by N2-acetyl-L-2,4-diaminobutanoate deacetylase: doeB.
* Xanthine <=> Urate. Xanthine + NAD+ + H2O <=> Urate + NADH + H+ (R02103, EC 1.17.1.4). Catalysed by xanthine dehydrogenase YagS FAD-binding subunit: GSF67_24520.
* 5-Hydroxyisourate <=> 5-Hydroxy-2-oxo-4-ureido-2,5-dihydro-1H-imidazole-5-carboxylate. 5-Hydroxyisourate + H2O <=> 5-Hydroxy-2-oxo-4-ureido-2,5-dihydro-1H-imidazole-5-carboxylate (R06601, EC 3.5.2.17). Catalysed by 5-hydroxyisourate hydrolase: uraH (GSF67_11110).
* (S)-Allantoin <=> Allantoate. (S)-Allantoin + H2O <=> Allantoate (R02425, EC 3.5.2.5). Catalysed by allantoinase: puuE (GSF67_11135).
* Urea <=> HCO3- + Ammonia. Urea + 2 H2O <=> HCO3- + 2 Ammonia (R13420, EC 3.5.1.5). Catalysed by urease subunit alpha: ureC (GSF67_11590); urease subunit beta: GSF67_11610.
* Ammonia <=> L-Glutamine. ATP + L-Glutamate + Ammonia <=> ADP + Orthophosphate + L-Glutamine (R00253, EC 6.3.1.2). Catalysed by glutamine synthetase: GSF67_11665.
* (S)-Allantoin <=> (R)(-)-Allantoin (R03925, EC 5.1.99.3). Catalysed by allantoin racemase: GSF67_16075.
* 3'-Phosphoadenylyl sulfate <=> Adenylyl sulfate. 3'-Phosphoadenylyl sulfate + H2O <=> Adenylyl sulfate + Orthophosphate (R00508, EC 3.1.3.7). Catalysed by 3'(2'), 5'-bisphosphate nucleotidase: cysQ (GSF67_11725).
* 3-Oxoadipate <=> 2-Maleylacetate. 3-Oxoadipate + NAD+ <=> 2-Maleylacetate + NADH + H+ (R02988, EC 1.3.1.32). Catalysed by maleylacetate reductase: GSF67_12225.
* 3-Oxoadipate <=> 2-Maleylacetate. 3-Oxoadipate + NADP+ <=> 2-Maleylacetate + NADPH + H+ (R02989, EC 1.3.1.32). Catalysed by maleylacetate reductase: GSF67_12225.
* Thiosulfate <=> Sulfite. Thiosulfate + Cyanide ion <=> Sulfite + Thiocyanate (R01931, EC 2.8.1.1). Catalysed by thiosulfate/3-mercaptopyruvate sulfurtransferase: sseA (GSF67_04730).
* O-Phospho-L-serine <=> L-Serine. O-Phospho-L-serine + H2O <=> L-Serine + Orthophosphate (R00582, EC 3.1.3.3). Catalysed by phosphoserine phosphatase: serB (GSF67_09685).
* Ethanol <=> Acetaldehyde. Ethanol + NAD+ <=> Acetaldehyde + NADH + H+ (R00754, EC 1.1.1.1). Catalysed by S-(hydroxymethyl)glutathione dehydrogenase / alcohol dehydrogenase: GSF67_07350; alcohol dehydrogenase, propanol-preferring: adhP (GSF67_01740).
* myo-Inositol <=> 2,4,6/3,5-Pentahydroxycyclohexanone. myo-Inositol + NAD+ <=> 2,4,6/3,5-Pentahydroxycyclohexanone + NADH + H+ (R01183, EC 1.1.1.18). Catalysed by myo-inositol 2-dehydrogenase / D-chiro-inositol 1-dehydrogenase: GSF67_16715.
* 2-Deoxy-5-keto-D-gluconic acid <=> 2-Deoxy-5-keto-D-gluconic acid 6-phosphate. 2-Deoxy-5-keto-D-gluconic acid + ATP <=> 2-Deoxy-5-keto-D-gluconic acid 6-phosphate + ADP (R05661, EC 2.7.1.92). Catalysed by 5-dehydro-2-deoxygluconokinase: iolC (GSF67_16925).
* Pyridoxamine <=> Pyridoxal. Pyridoxamine + H2O + Oxygen <=> Pyridoxal + Ammonia + Hydrogen peroxide (R01710, EC 1.4.3.5). Catalysed by pyridoxamine 5'-phosphate oxidase: pdxH (GSF67_02445).
* Pyridoxine <=> Pyridoxal. Pyridoxine + Oxygen <=> Pyridoxal + Hydrogen peroxide (R01711, EC 1.4.3.5). Catalysed by pyridoxamine 5'-phosphate oxidase: pdxH.
* L-Rhamnose <=> L-Rhamnulose (R02437, EC 5.3.1.14). Catalysed by L-rhamnose isomerase / sugar isomerase: rhaI (GSF67_21720).
* N-Succinyl-LL-2,6-diaminoheptanedioate <=> LL-2,6-Diaminoheptanedioate. N-Succinyl-LL-2,6-diaminoheptanedioate + H2O <=> Succinate + LL-2,6-Diaminoheptanedioate (R02734, EC 3.5.1.18). Catalysed by succinyl-diaminopimelate desuccinylase: dapE (GSF67_00230).
* meso-2,6-Diaminoheptanedioate <=> L-Lysine. meso-2,6-Diaminoheptanedioate <=> L-Lysine + CO2 (R00451, EC 4.1.1.20). Catalysed by diaminopimelate decarboxylase: GSF67_07370, lysA (GSF67_21115).
* 2-Carboxy-2,5-dihydro-5-oxofuran-2-acetate <=> 3-Carboxy-cis,cis-muconate (R03307, EC 5.5.1.2). Catalysed by 3-carboxy-cis,cis-muconate cycloisomerase: GSF67_16800.
* 2-Carboxy-2,5-dihydro-5-oxofuran-2-acetate <=> 2-Oxo-2,3-dihydrofuran-5-acetate. 2-Carboxy-2,5-dihydro-5-oxofuran-2-acetate <=> 2-Oxo-2,3-dihydrofuran-5-acetate + CO2 (R03470, EC 4.1.1.44). Catalysed by 4-carboxymuconolactone decarboxylase: pcaC (GSF67_16785).
* 2-Chloromaleylacetate <=> 2-Maleylacetate. 2-Chloromaleylacetate + NADH <=> 2-Maleylacetate + NAD+ + Cl- (R05355, EC 1.3.1.32). Catalysed by maleylacetate reductase: GSF67_12225.
* 2-Bromomaleylacetate <=> 2-Maleylacetate. 2-Bromomaleylacetate + NADH + H+ <=> 2-Maleylacetate + NAD+ + Bromide (R07781, EC 1.3.1.32). Catalysed by maleylacetate reductase: GSF67_12225.
* 2,3,4,5-Tetrahydrodipicolinate <=> N-Succinyl-2-L-amino-6-oxoheptanedioate. Succinyl-CoA + 2,3,4,5-Tetrahydrodipicolinate + H2O <=> CoA + N-Succinyl-2-L-amino-6-oxoheptanedioate (R04365, EC 2.3.1.117). Catalysed by 2,3,4,5-tetrahydropyridine-2,6-dicarboxylate N-succinyltransferase: dapD (GSF67_00235).
* 3-Sulfocatechol <=> 2-Hydroxymuconate. 3-Sulfocatechol + Oxygen + H2O <=> 2-Hydroxymuconate + Sulfite (R07795, EC 1.13.11.2). Catalysed by catechol 2,3-dioxygenase: GSF67_02670.
* trans-3-Chloro-2-propene-1-ol <=> trans-3-Chloroallyl aldehyde. trans-3-Chloro-2-propene-1-ol + NAD+ <=> trans-3-Chloroallyl aldehyde + NADH + H+ (R05233, EC 1.1.1.1). Catalysed by S-(hydroxymethyl)glutathione dehydrogenase / alcohol dehydrogenase: GSF67_07350; alcohol dehydrogenase, propanol-preferring: adhP.
* cis-3-Chloro-2-propene-1-ol <=> cis-3-Chloroallyl aldehyde. cis-3-Chloro-2-propene-1-ol + NAD+ <=> cis-3-Chloroallyl aldehyde + NADH + H+ (R05234, EC 1.1.1.1). Catalysed by S-(hydroxymethyl)glutathione dehydrogenase / alcohol dehydrogenase: GSF67_07350; alcohol dehydrogenase, propanol-preferring: adhP.
* 3-Vinylcatechol <=> 2-Hydroxy-6-oxoocta-2,4,7-trienoate. 3-Vinylcatechol + Oxygen <=> 2-Hydroxy-6-oxoocta-2,4,7-trienoate (R05404, EC 1.13.11.2). Catalysed by catechol 2,3-dioxygenase: GSF67_02670.
* Phenylpropanoate <=> cis-3-(Carboxy-ethyl)-3,5-cyclo-hexadiene-1,2-diol. Phenylpropanoate + Oxygen + NADH + H+ <=> cis-3-(Carboxy-ethyl)-3,5-cyclo-hexadiene-1,2-diol + NAD+ (R06782, EC 1.14.12.19). Catalysed by 3-phenylpropionate/trans-cinnamate dioxygenase ferredoxin reductase component: GSF67_03770.
* 4-Chlorocatechol <=> 5-Chloro-2-hydroxymuconic semialdehyde. 4-Chlorocatechol + Oxygen <=> 5-Chloro-2-hydroxymuconic semialdehyde (R05406, EC 1.13.11.2). Catalysed by catechol 2,3-dioxygenase: GSF67_02670.
* 2,5-Dichloro-4-oxohex-2-enedioate <=> 2-Chloro-3-oxoadipate. 2,5-Dichloro-4-oxohex-2-enedioate + 2 NADH + 2 H+ <=> 2-Chloro-3-oxoadipate + Hydrochloric acid + 2 NAD+ (R06848, EC 1.3.1.32). Catalysed by maleylacetate reductase: GSF67_12225.
* 1-Hydroxymethylnaphthalene <=> 1-Naphthaldehyde. 1-Hydroxymethylnaphthalene + NAD+ <=> 1-Naphthaldehyde + NADH + H+ (R06917, EC 1.1.1.1). Catalysed by S-(hydroxymethyl)glutathione dehydrogenase / alcohol dehydrogenase: GSF67_07350; alcohol dehydrogenase, propanol-preferring: adhP.
* (2-Naphthyl)methanol <=> 2-Naphthaldehyde. (2-Naphthyl)methanol + NAD+ <=> 2-Naphthaldehyde + NADH + H+ (R06927, EC 1.1.1.1). Catalysed by S-(hydroxymethyl)glutathione dehydrogenase / alcohol dehydrogenase: GSF67_07350; alcohol dehydrogenase, propanol-preferring: adhP.
* Trinitrotoluene <=> 4-Hydroxylamino-2,6-dinitrotoluene. Trinitrotoluene + 2 NADPH + 2 H+ <=> 4-Hydroxylamino-2,6-dinitrotoluene + 2 NADP+ + H2O (R08014, EC 1.-.-.-). Catalysed by N-ethylmaleimide reductase: nemA (GSF67_10430), nemA (GSF67_24905), nemA (GSF67_26400).
* Trinitrotoluene <=> 4-Hydroxylamino-2,6-dinitrotoluene. Trinitrotoluene + 2 NADH + 2 H+ <=> 4-Hydroxylamino-2,6-dinitrotoluene + 2 NAD+ + H2O (R08017, EC 1.-.-.-). Catalysed by N-ethylmaleimide reductase: nemA.
* Trinitrotoluene <=> 2-Hydroxylamino-4,6-dinitrotoluene. Trinitrotoluene + 2 NADH + 2 H+ <=> 2-Hydroxylamino-4,6-dinitrotoluene + 2 NAD+ + H2O (R08042, EC 1.-.-.-). Catalysed by N-ethylmaleimide reductase: nemA.
* 2,3,5-Trichloromaleylacetate <=> 2,4-Dichloro-3-oxoadipate. 2,3,5-Trichloromaleylacetate + 2 NADH + 2 H+ <=> 2,4-Dichloro-3-oxoadipate + 2 NAD+ + Hydrochloric acid (R09137, EC 1.3.1.32). Catalysed by maleylacetate reductase: GSF67_12225.
* 2,3,5-Trichloromaleylacetate <=> 2,4-Dichloro-3-oxoadipate. 2,3,5-Trichloromaleylacetate + 2 NADPH + 2 H+ <=> 2,4-Dichloro-3-oxoadipate + 2 NADP+ + Hydrochloric acid (R09138, EC 1.3.1.32). Catalysed by maleylacetate reductase: GSF67_12225.
* 2-Chloro-5-methylmaleylacetate <=> 5-Methylmaleylacetate. 2-Chloro-5-methylmaleylacetate + NADH + H+ <=> 5-Methylmaleylacetate + NAD+ + Hydrochloric acid (R09223, EC 1.3.1.32). Catalysed by maleylacetate reductase: GSF67_12225.
* 5-Methylmaleylacetate <=> 2-Methyl-3-oxoadipate. 5-Methylmaleylacetate + NADH + H+ <=> 2-Methyl-3-oxoadipate + NAD+ (R09224, EC 1.3.1.32). Catalysed by maleylacetate reductase: GSF67_12225.
* 1D-chiro-Inositol <=> 1-Keto-D-chiro-inositol. 1D-chiro-Inositol + NAD+ <=> 1-Keto-D-chiro-inositol + NADH + H+ (R09951, EC 1.1.1.369). Catalysed by myo-inositol 2-dehydrogenase / D-chiro-inositol 1-dehydrogenase: GSF67_16715.
* Methanesulfonic acid <=> Sulfite. Methanesulfonic acid + Reduced FMN + Oxygen <=> FMN + Sulfite + H2O + Formaldehyde (R10206, EC 1.14.14.34, 1.14.14.5). Catalysed by FMN reductase: msuE (GSF67_24380).

Other genes on the map:
* sfnG (GSF67_24385): dimethylsulfone monooxygenase [K17228; EC 1.14.14.35]

Modules complete in this genome:
* Pentose phosphate pathway, oxidative phase, glucose-6P => ribulose-5P (M00006)
* Pentose phosphate pathway, non-oxidative phase, fructose-6P => ribose-5P (M00007)
* Entner-Doudoroff pathway, glucose-6P => glyceraldehyde-3P + pyruvate (M00008)
* Assimilatory nitrate reduction, nitrate => ammonia (M00531)
* CAM (Crassulacean acid metabolism), light (M00169)
* Ectoine degradation, ectoine => aspartate (M00919)
